VALSYN-PWY, BRANCHED-CHAIN-AA-SYN-PWY in Pseudomonas putida KT2440
Subsystem of Generated from BioCyc Pathway/Genome Database (SystemsBioinformatics/pub-data), a genome-scale metabolic model of Pseudomonas putida KT2440. It holds 4 reactions and 8 genes.
The model file names no subsystems; reactions are grouped by the subsystem or pathway that their identifiers have in BiGG, VMH, KEGG or MetaCyc, so a group may be only a fragment of its pathway.

reaction | equation | compartment | EC | gene rule | PMID
(S)-2-acetolactate pyruvate-lyase (carboxylating) | 2 pyruvate + H+ -> (S)-2-acetolactate + CO2 | CCO-CYTOSOL | 2.2.1.6 | (PP_1157) or (PP_1394) or (PP_3365) or (PP_4679) or (PP_4680) | -
(R)-2,3-Dihydroxy-3-methylbutanoate:NADP+ oxidoreductase (isomerizing) | (S)-2-acetolactate + NADPH + H+ -> (2R)-2,3-dihydroxy-3-methylbutanoate + NADP+ | CCO-CYTOSOL | 1.1.1.86 | PP_4678 | -
(R)-2,3-Dihydroxy-3-methylbutanoate hydro-lyase | (2R)-2,3-dihydroxy-3-methylbutanoate -> 3-methyl-2-oxobutanoate + H2O | CCO-CYTOSOL | 4.2.1.9 | PP_5128 | -
L-Valine:2-oxoglutarate aminotransferase | 3-methyl-2-oxobutanoate + L-glutamate -> L-valine + 2-oxoglutarate | CCO-CYTOSOL | 2.6.1.42 | PP_3511 | -